De Novo Triacylglycerol Biosynthesis TG(15:0/18:3(6Z,9Z,12Z)/22:5(4Z,7Z,10Z,13Z,16Z)) (SMP0017347, PW018222)

Organism: Homo sapiens
Category: Metabolic

Summary:
A triglyceride (TG, triacylglycerol, TAG, or triacylglyceride) is an ester derived from glycerol and three fatty acids. Triglycerides are the main constituents of body fat in humans and other animals, as well as vegetable fat. They are also present in the blood to enable the bidirectional transference of adipose fat and blood glucose from the liver, and are a major component of human skin oils. (Wikipedia) De novo biosynthesis of triglycerides is also known as the phosphatidic acid pathway, and it is mainly associated with the liver and adipose tissue. All membrane-localized enzymes are coloured dark green in the image. First, dihydroxyacetone phosphate (or glycerone phosphate) from glycolysis is used by the cytosolic enzyme glycerol-3-phosphate dehydrogenase [NAD(+)] to synthesize sn-glycerol 3-phosphate. Second, the mitochondrial outer membrane enzyme glycerol-3-phosphate acyltransferase esterifies an acyl-group to the sn-1 position of sn-glycerol 3-phosphate to form 1-acyl-sn-glycerol 3-phosphate (lysophosphatidic acid or LPA). The next three steps are localized to the endoplasmic reticulum membrane. The enzyme 1-acyl-sn-glycerol-3-phosphate acyltransferase converts LPA into phosphatidic acid (1,2-diacyl-sn-glycerol 3-phosphate) by esterifying an acyl-group to the sn-2 position of the glycerol backbone. Next, magnesium-dependent phosphatidate phosphatase catalyzes the conversion of phosphatidic acid into diacylglycerol. Last, the enzyme diacylglycerol O-acyltransferase synthesizes triacylglycerol from diacylglycerol and a fatty acyl-CoA.

Reactions:
1. NADH + Dihydroxyacetone phosphate + Hydrogen Ion => NAD + Glycerol 3-phosphate; catalysed by Glycerol-3-phosphate dehydrogenase [NAD(+)], cytoplasmic (GPD1)
2. Pentadecanoyl-CoA + Glycerol 3-phosphate => Coenzyme A + LPA(15:0/0:0); catalysed by Glycerol-3-phosphate acyltransferase 1, mitochondrial (GPAM)
3. LPA(15:0/0:0) + gamma-Linolenoyl-CoA => Coenzyme A + PA(15:0/18:3(6Z,9Z,12Z)); catalysed by 1-acyl-sn-glycerol-3-phosphate acyltransferase alpha (AGPAT1)
4. PA(15:0/18:3(6Z,9Z,12Z)) + Water => DG(15:0/18:3(6Z,9Z,12Z)/0:0) + Phosphate; catalysed by Phosphatidate phosphatase LPIN1 (LPIN1)
5. DG(15:0/18:3(6Z,9Z,12Z)/0:0) + Osbondoyl-CoA => Coenzyme A + TG(15:0/18:3(6Z,9Z,12Z)/22:5(4Z,7Z,10Z,13Z,16Z)); catalysed by Diacylglycerol O-acyltransferase 1 (DGAT1)

Linked pathways:
Glycolysis via Dihydroxyacetone phosphate

Proteins:
Glycerol-3-phosphate acyltransferase 1, mitochondrial (GPAM, Q9HCL2); Glycerol-3-phosphate dehydrogenase [NAD(+)], cytoplasmic (GPD1, P21695); 1-acyl-sn-glycerol-3-phosphate acyltransferase alpha (AGPAT1, Q99943); Diacylglycerol O-acyltransferase 1 (DGAT1, O75907); Phosphatidate phosphatase LPIN1 (LPIN1, Q14693)

Metabolites:
Coenzyme A; DG(15:0/18:3(6Z,9Z,12Z)/0:0); Dihydroxyacetone phosphate; Glycerol 3-phosphate; Hydrogen Ion; LPA(15:0/0:0); NAD; NADH; Osbondoyl-CoA; PA(15:0/18:3(6Z,9Z,12Z)); Pentadecanoyl-CoA; Phosphate; TG(15:0/18:3(6Z,9Z,12Z)/22:5(4Z,7Z,10Z,13Z,16Z)); Water; gamma-Linolenoyl-CoA

References:
PMID 18238778, PMID 21873652, PMID 16214399, PMID 8944226, PMID 24549054, PMID 7772607, PMID 14702039, PMID 17974005